Generated by homology with MetaCyc database (JunGeng/Microbiota-D3): L-lysine biosynthesis II
Organism: Eggerthella lenta DSM 2243
5 reactions and 6 genes.

reaction | equation | compartment | EC | gene rule | PMID
DIHYDRODIPICSYN-RXN: 4-hydroxy-tetrahydrodipicolinate synthase | L-aspartate 4-semialdehyde + pyruvate -> (2S,4S)-4-hydroxy-2,3,4,5-tetrahydrodipicolinate + H+ + H2O | system | 4.3.3.7 | dapA [WP_009307035.1] | 20503968
RXN-14014: 4-hydroxy-tetrahydrodipicolinate reductase | (2S,4S)-4-hydroxy-2,3,4,5-tetrahydrodipicolinate + NADH-P-OR-NOP + H+ -> (S)-2,3,4,5-tetrahydrodipicolinate + NAD(P)+ + H2O | system | 1.17.1.8 | WP_009306087.1 or dapB [WP_009307036.1] | 4378965
DIAMINOPIMDECARB-RXN: diaminopimelate decarboxylase | meso-diaminopimelate + H+ -> CO2 + L-lysine | system | 4.1.1.20 | lysA [WP_009305862.1] | -
ASPARTATEKIN-RXN: aspartate kinase;aspartokinase | ATP + L-aspartate -> ADP + L-aspartyl-4-phosphate | system | 2.7.2.4 | LUA64_RS12455 [WP_015761366.1] | -
ASPARTATE-SEMIALDEHYDE-DEHYDROGENASE-RXN: aspartate semialdehyde dehydrogenase;aspartate-beta-semialdehyde dehydrogenase;aspartate-semialdehyde dehydrogenase | L-aspartate 4-semialdehyde + NADP+ + phosphate <-> L-aspartyl-4-phosphate + NADPH + H+ | system | 1.2.1.11 | WP_035585668.1 | -